One subsystem of AGORA2 Lactobacillus paracasei subsp paracasei Lpp74, a genome-scale metabolic model of Lactobacillus paracasei subsp paracasei Lpp74, version 2.01: 14 reactions and 21 genes.
Reactions are grouped by the subsystem they have in other AGORA2 strains.

reaction | equation | compartment | EC | gene rule | PMID
6-phospho-beta-galactosidase | Water + Lactose 6-phosphate <=> 6-Phospho-D-galactose + beta D-glucose | cytoplasm | 3.2.1.85 | WP_003589794.1 or LPP74_RS01100 | -
galactose-6-phosphate isomerase | 6-Phospho-D-galactose <=> D-Tagatose 6-phosphate | cytoplasm | 5.3.1.26 | LPP74_RS14110 or LPP74_RS14105 | -
Galactitol-1-phosphate dehydrogenase | Galactitol 1-phosphate + Nicotinamide adenine dinucleotide <=> proton + Nicotinamide adenine dinucleotide - reduced + D-Tagatose 6-phosphate | cytoplasm | 1.1.1.251 | WP_003589243.1 or WP_003589243.1 | -
3-Ketolactose galactohydrolase | 3-Ketolactose + Water <=> 3-Keto-beta-D-galactose + beta D-glucose | cytoplasm | - | LPP74_RS11625 | -
2-dehydro-3-deoxy-6-phosphogalactonate aldolase | 2-Dehydro-3-deoxy-D-galactonate 6-phosphate <=> Glyceraldehyde 3-phosphate + Pyruvate | cytoplasm | 4.1.2.21 | WP_003573613.1 or WP_003563625.1 | -
Tagatose-bisphosphate aldolase | D-Tagatose 1,6-biphosphate <=> Dihydroxyacetone phosphate + Glyceraldehyde 3-phosphate | cytoplasm | 4.1.2.40 | LPP74_RS04665 or LPP74_RS14100 or LPP74_RS10985 | -
D-Tagatose 1-Phosphate D-Glyceraldehyde-3-Phosphate-Lyase | D-Tagatose 1-phosphate <=> Dihydroxyacetone phosphate + D-Glyceraldehyde | cytoplasm | - | - | -
UTP-Glucose-1-Phosphate Uridylyltransferase | D-Glucose 1-phosphate + proton + UTP <=> Diphosphate + UDPglucose | cytoplasm | 2.7.7.9 | WP_003569802.1 or LPP74_RS06495 | -
UDPglucose 4-Epimerase | UDPglucose <=> UDP-D-galactose(2-) | cytoplasm | 5.1.3.2 | WP_016364962.1 or WP_003563715.1 or LPP74_RS14040 or LPP74_RS12820 | -
Galactose-1-Phosphate Uridylyltransferase | D-galactopyranose 1-phosphate + proton + UTP <=> Diphosphate + UDP-D-galactose(2-) | cytoplasm | 2.7.7.10, 2.7.7.64 | WP_003569150.1 or LPP74_RS14045 | -
galactitol-1-phosphate:NAD+ oxidoreductase | Galactitol 1-phosphate + Nicotinamide adenine dinucleotide <=> L-Tagatose 6-phosphate + Nicotinamide adenine dinucleotide - reduced | cytoplasm | - | WP_003589243.1 | -
Ketohexokinase (D-Tagatose) | ATP + D-tagatose => ADP + proton + D-Tagatose 1-phosphate | cytoplasm | - | - | -
b-galactosidase | Water + Lactose => D-Galactose + D-glucose | cytoplasm | 3.2.1.23 | LPP74_RS11625 or LPP74_RS11625 | -
Galactokinase | ATP + D-Galactose => ADP + D-galactopyranose 1-phosphate + proton | cytoplasm | 2.7.1.6 | WP_003563710.1 or LPP74_RS14035 | -

Subsystem: Galactose metabolism